L-lysine biosynthesis III in an organism or community that the file does not name
Subsystem of output_pathwaytools_CFT073 (PaulineGHG/aucomana), a genome-scale metabolic model of an organism or community that the file does not name. It holds 6 reactions and 7 genes.

- NADP+ + L-aspartate 4-semialdehyde + phosphate <-> L-aspartyl-4-phosphate + NADPH + H+ in the cytosol. Aspartate-semialdehyde dehydrogenase, encoded by c4220.
- L-aspartate + ATP -> L-aspartyl-4-phosphate + ADP in the cytosol. Lysine-sensitive aspartokinase III, encoded by (c0003) or (c4990).
- meso-diaminopimelate + H+ -> L-lysine + CO2 in the cytosol. Diaminopimelate decarboxylase, encoded by c3435.
- pyruvate + L-aspartate 4-semialdehyde -> (2S,4S)-4-hydroxy-2,3,4,5-tetrahydrodipicolinate + H2O + H+ in the cytosol. Dihydrodipicolinate synthase, encoded by (c3006) or (c0761).
- (2S,4S)-4-hydroxy-2,3,4,5-tetrahydrodipicolinate + NAD(P)H + H+ -> (S)-2,3,4,5-tetrahydrodipicolinate + NAD(P)+ + H2O in the cytosol. Dihydrodipicolinate reductase, encoded by c0037.
- H+ + (S)-2,3,4,5-tetrahydrodipicolinate + H2O <-> L-α-amino-ε-keto-pimelate in the cytosol. rxn03012, no gene assigned.

Genes: c4220, c0003, c4990, c3435, c3006, c0761, c0037